One subsystem of AGORA 1.03 Aerococcus viridans ATCC 11563, a genome-scale metabolic model of Aerococcus viridans ATCC 11563: 15 reactions and 18 genes.

1. aspartate kinase, irreversible
   L-aspartate(1-) + ATP → 4-Phospho-L-aspartate + ADP  (cytosol)
   Genes: 655812.3.peg.222

2. aspartate-semialdehyde dehydrogenase, EC 1.2.1.11
   L-Aspartate 4-semialdehyde + NADP+ + phosphate ⇌ 4-Phospho-L-aspartate + H+ + NADPH  (cytosol)
   Genes: 655812.3.peg.843

3. choline dehydrogenase, EC 1.1.1, 1.1.1.1
   Choline + NAD+ → betaine aldehyde + H+ + NADH  (cytosol)
   Genes: g.2789.peg.129 or g.2789.peg.1252

4. glycine cleavage complex, EC 2.1.2.10
   S-Aminomethyldihydrolipoylprotein + 5,6,7,8-Tetrahydrofolate → Dihydrolipolprotein + 5,10-Methylenetetrahydrofolate + Ammonium  (cytosol)
   Genes: (unknown gene and g.2789.peg.1065) or (g.2789.peg.1167 or g.2789.peg.1203)

5. glycine-cleavage complex, EC 1.8.1.4
   Dihydrolipolprotein + NAD+ → H+ + Lipoylprotein + NADH  (cytosol)
   Genes: (unknown gene and g.2789.peg.1065) or (unknown gene and g.2789.peg.1065 and unknown gene)

6. Glycine Hydroxymethyltransferase, Reversible, EC 2.1.2.1
   L-serine + 5,6,7,8-Tetrahydrofolate ⇌ Glycine + H2O + 5,10-Methylenetetrahydrofolate  (cytosol)
   Genes: 655812.3.peg.241

7. homoserine dehydrogenase (NADH)
   L-homoserine + NAD+ ⇌ L-Aspartate 4-semialdehyde + H+ + NADH  (cytosol)
   Genes: 655812.3.peg.1607

8. homoserine dehydrogenase (NADPH), EC 1.1.1.3
   L-homoserine + NADP+ ⇌ L-Aspartate 4-semialdehyde + H+ + NADPH  (cytosol)
   Genes: 655812.3.peg.1607

9. homoserine kinase, EC 2.7.1.39
   ATP + L-homoserine → ADP + H+ + O-phosphonato-L-homoserine(2-)  (cytosol)
   Genes: 655812.3.peg.1608

10. Threonine Synthase, EC 4.2.3.1
   H2O + O-phosphonato-L-homoserine(2-) → phosphate + L-threonine  (cytosol)
   Genes: 655812.3.peg.1664

11. L-Threonine Deaminase, EC 4.3.1.19
   L-threonine → 2-Oxobutanoate + Ammonium  (cytosol)
   Genes: 655812.3.peg.612

12. 3-Phospho-D-glycerateNAD+ 2-oxidoreductase
   3-Phospho-D-glycerate + NAD+ ⇌ 3-phosphonatooxypyruvate(3-) + H+ + NADH  (cytosol)
   Genes: 655812.3.peg.1017 or 655812.3.peg.520 or 655812.3.peg.884

13. Phosphoserine Transaminase, EC 2.6.1.52
   3-phosphonatooxypyruvate(3-) + L-glutamate(1-) → 2-Oxoglutarate + O-Phospho-L-serine  (cytosol)
   Genes: 655812.3.peg.883

14. Phosphoserine Phosphatase (L-Serine), EC 3.1.3.3
   H2O + O-Phospho-L-serine → phosphate + L-serine  (cytosol)
   Genes: 655812.3.peg.572

15. d_Serine deaminase, EC 4.3.1.18
   D-serine → Ammonium + pyruvate  (cytosol)
   Genes: g.2789.peg.1168

Genes: 655812.3.peg.843, 655812.3.peg.222, g.2789.peg.129, g.2789.peg.1252, g.2789.peg.1065, g.2789.peg.1167, g.2789.peg.1203, 655812.3.peg.241, 655812.3.peg.1607, 655812.3.peg.1608, 655812.3.peg.1017, 655812.3.peg.520, 655812.3.peg.884, 655812.3.peg.883, 655812.3.peg.572, g.2789.peg.1168, 655812.3.peg.612, 655812.3.peg.1664

Subsystem: Glycine, serine, alanine, and threonine metabolism